One subsystem of ipbe_blood_stanway2019 (maureencarey/paradigm), a genome-scale metabolic model of an organism or community that the file does not name: 249 reactions.

Boundary reactions, extra-organism, both ways: H+; H2O; Oxygen; Orthophosphate; Diphosphate; NH4+; S-Adenosyl-L-methionine; S-Adenosyl-L-homocysteine; L-Glutamate; D-Glucose; Acetate; Glycine; L-Alanine; L-Lysine; L-Aspartate; Glutathione; Sulfate; L-Arginine; L-Glutamine; L-Serine; L-Methionine; L-Tryptophan; L-Phenylalanine; L-Tyrosine; D-Fructose; L-Cysteine; Choline; L-Leucine; Glutathione disulfide; L-Histidine; Adenine; L-Proline; L-Asparagine; D-Mannose; Phenylpyruvate; L-Valine; L-Threonine; Adenosine; Guanine; Hexadecanoic acid; Chorismate; Nicotinate; Riboflavin; Hypoxanthine; Inosine; Uridine; D-Glucosamine; Thiamine; Xanthine; L-Isoleucine; Folate; Deoxyadenosine; S-Adenosylmethioninamine; Cys-Gly; 2-Succinylbenzoate; L-Selenomethionine; Deoxyinosine; Se-Adenosyl-L-selenohomocysteine; Nicotinate D-ribonucleoside; Nicotinamide; Deoxyguanosine; Guanosine; Cytidine; Xanthosine; N-Ribosylnicotinamide; L-2-Amino-3-oxobutanoic acid; Oxyhemoglobin; Cholesterol; (9Z)-Octadecenoic acid; Octadecanoic acid; Linoleate; Tetradecanoic acid; Biotin; Methylcobalamin; N-Acylsphingosine; Pyridoxal; Pyridoxine; Sphingosine; Pyridoxamine; Pantetheine; Pantothenate; N-((R)-Pantothenoyl)-L-cysteine; Heme; Lipoate; 5'-Deoxyadenosine; Fe2+; Se-Methylselenomethionine; 6-Deoxy-L-galactose; alpha-D-Galactose; UDP-glucose; UDP-N-acetyl-D-glucosamine; GDP-mannose; Tetrahydrobiopterin.
Boundary reactions, extra-organism, leaves the system: (R)-Lactate; (S)-Lactate; CO2; Pyruvate; 2-Oxoglutarate; Hydrogen peroxide; Oxaloacetate; Formaldehyde; L-Ornithine; Acetaldehyde; Urea; Tetrahydrofolate; Uracil; Glycerol; Fumarate; Methanol; Putrescine; myo-Inositol; 5,10-Methylenetetrahydrofolate; (S)-Malate; L-Homocysteine; Citrate; Propanoate; 5'-Methylthioadenosine; Ethanolamine; 10-Formyltetrahydrofolate; HCO3-; Orotate; DL-Glutamate; Isocitrate; Spermidine; (S)-Dihydroorotate; Retinal; Dihydrofolate; cis-Aconitate; N-Carbamoyl-L-aspartate; Retinol; Allantoate; L-Cysteate; 4-Aminobenzoate; D-Glyceraldehyde; Coniferyl alcohol; (-)-Ureidoglycolate; 3-Sulfino-L-alanine; 1,2-Diacyl-sn-glycerol; gamma-L-Glutamyl-L-cysteine; Spermine; 4-Nitrophenol; Dihydropteroate; Mercaptopyruvate; Protoporphyrinogen IX; trans-4-Hydroxy-L-proline; L-Glutamate 5-semialdehyde; 3-(4-Hydroxyphenyl)pyruvate; 2-Amino-4-hydroxy-6-hydroxymethyl-7,8-dihydropteridine; Selenide; Cadaverine; Trypanothione; Sinapyl alcohol; 6-Mercaptopurine; 4-Coumaryl alcohol; Trypanothione disulfide; Coproporphyrinogen III; (R)-S-Lactoylglutathione; (S)-1-Pyrroline-5-carboxylate; L-1-Pyrroline-3-hydroxy-5-carboxylate; 3-Sulfinylpyruvate; 3-Sulfopyruvate; Selenite; Se-Adenosylselenomethionine; Selenate; Selenohomocysteine; Methaneselenol; S-Substituted L-cysteine; R-S-Cysteinylglycine; D-4-Hydroxy-2-oxoglutarate; L-erythro-4-Hydroxyglutamate; Thioguanine; 5-FU; Tetrahydrofolyl-[Glu](2); 4-Amino-4-deoxychorismate; 5-Hydroxyconiferyl alcohol; Aminopropylcadaverine; 6-Methylmercaptopurine; 5-Fluorouridine; Tryparedoxin; Tryparedoxin disulfide; 9-cis-Retinal; 9-cis-Retinol; Methylselenic acid; 2-Oxobutanoate; Deoxyuridine; Deoxycytidine; 3-Mercaptolactate; 2-Hydroxybutanoic acid; (2R)-3-Sulfolactate; Doxifluridine; N-D-Ribosylpurine; Purine; 5''-Deoxy-5-fluorocytidine; Purine deoxyribonucleoside; Triacylglycerol; Sphinganine; 3-Dehydrosphinganine; 8-Amino-7-oxononanoate; 1-Alkyl-2-acylglycerol; 1-Alkenyl-2-acylglycerol; 1-Alkyl-2-acetyl-sn-glycerol; 5-Methyltetrahydrofolate; Formate; Glycerone; ROH; 2-Hydroxy-3-phenylpropenoate; 2-Hydroxy-3-(4-hydroxyphenyl)propenoate; Dihydroceramide; ROOH; Glycolate; Prostaglandin H2; Methylglyoxal; Prostaglandin E2; Prostaglandin D2; 4-Hydroxybutanoic acid; Queuine; Carbamate; Methylmalonate; (S)-2-Aminobutanoate; N-Methylputrescine; 7-Aminomethyl-7-carbaguanine; gamma-L-Glutamyl-L-2-aminobutyrate; Ophthalmate; 4-Hydroxybenzoate; 5-Aminolevulinate; Sulfur donor; 1,4-Dihydroxy-2-naphthoate; Carboxylate; Glycolaldehyde; 5,10-Methenyltetrahydrofolate; Shikimate; Isochorismate; 3-Dehydroquinate; 3-Dehydroshikimate; S-Methyl-L-methionine; 2-Amino-4-hydroxy-6-(D-erythro-1,2,3-trihydroxypropyl)-7,8-dihydropteridine; (1R,6R)-6-Hydroxy-2-succinylcyclohexa-2,4-diene-1-carboxylate; 2-Succinyl-5-enolpyruvyl-6-hydroxy-3-cyclohexene-1-carboxylate; 4-Amino-5-hydroxymethyl-2-methylpyrimidine; 5-(2-Hydroxyethyl)-4-methylthiazole; Succinate; 4-Aminobutanoate; Triphosphate.
Boundary reactions, extra-organism, leaves the system: 6-Pyruvoyltetrahydropterin; Tetrahydropteridine; L-Citrulline; Nitric oxide; Pantetheine 4'-phosphate.
Boundary reactions, cytosol, both ways: biomass.

Subsystem: drains / exchanges